Synthesis and degradation of ketone bodies in an organism or community that the file does not name
Subsystem of new_model_v3 (LewisLabUCSD/celegans_reconciliation), a genome-scale metabolic model of an organism or community that the file does not name. It holds 3 reactions and 3 genes.

1. (S)-3-hydroxy-3-methylglutaryl-CoA acetoacetate-lyase (acetyl-CoA-forming) (RM01360)
   Hydroxymethylglutaryl-CoA → Acetyl-CoA + Acetoacetate  (mitochondrion)
   Genes: Y71G12B.10

2. succinyl-CoA:acetoacetate CoA-transferase (RM00410)
   Succinyl-CoA + Acetoacetate ⇌ Succinate + Acetoacetyl-CoA  (mitochondrion)
   Genes: C05C10.3

3. acetyl-CoA:acetoacetyl-CoA C-acetyltransferase (thioester-hydrolysing, carboxymethyl-forming) (RC01978)
   H2O + Acetyl-CoA + Acetoacetyl-CoA → H+ + Coenzyme A + Hydroxymethylglutaryl-CoA  (cytosol)
   Genes: F25B4.6